Nucleotide excision repair - Alteromonas macleodii Black Sea 11
KEGG pathway amk03420
Organism: Alteromonas macleodii Black Sea 11 (Prokaryotes > Bacteria > other Gammaproteobacteria > Alteromonas)
The steps and any description are KEGG's general ones. This genome's genes are matched to them by orthology.
Class: Genetic Information Processing > Replication and repair

Nucleotide excision repair (NER) is a mechanism to recognize and repair bulky DNA damage caused by compounds, environmental carcinogens, and exposure to UV-light. In humans hereditary defects in the NER pathway are linked to at least three diseases: xeroderma pigmentosum (XP), Cockayne syndrome (CS), and trichothiodystrophy (TTD). The repair of damaged DNA involves at least 30 polypeptides within two different sub-pathways of NER known as transcription-coupled repair (TCR-NER) and global genome repair (GGR-NER). TCR refers to the expedited repair of lesions located in the actively transcribed strand of genes by RNA polymerase II (RNAP II). In GGR-NER the first step of damage recognition involves XPC-hHR23B complex together with XPE complex (in prokaryotes, uvrAB complex). The following steps of GGR-NER and TCR-NER are similar.

## Genes
AMBLS11_07535: transcription-repair coupling factor [K03723; EC 5.6.2.4]
AMBLS11_00890: excinuclease ABC subunit A [K03701]
AMBLS11_14340: putative excinuclease ABC subunit A [K03701]
AMBLS11_05735: excinuclease ABC subunit B [K03702]
uvrC (AMBLS11_09705): excinuclease ABC subunit C [K03703]
AMBLS11_00760: DNA helicase II [K03657; EC 5.6.2.4]
AMBLS11_15055: UvrD/REP helicase [K03657; EC 5.6.2.4]
AMBLS11_00070: DNA polymerase I [K02335; EC 2.7.7.7]
AMBLS11_08795: NAD-dependent DNA ligase [K01972; EC 6.5.1.2]
